One subsystem of 167 (SBRG/bigg_models), a genome-scale metabolic model of an organism or community that the file does not name: 14 reactions and 25 genes.

1. Alanyl aminopeptidase (cys-gly), EC 3.4.11.1, 3.4.11.2, 3.4.11.23
   H2O + Cys-Gly → L-Cysteine + Glycine  (cytosol)
   Genes: UMNK88_271 or UMNK88_1087 or UMNK88_5205 or UMNK88_3175

2. Cysteine Desulfhydrase, EC 4.4.1.1, 4.4.1.28, 4.4.1.8
   H2O + L-Cysteine → Ammonium + Hydrogen sulfide + Pyruvate  (cytosol)
   Genes: UMNK88_4517 or UMNK88_3762

3. Cysteine synthase, EC 2.5.1.47, 2.5.1.65
   Hydrogen sulfide + O-Acetyl-L-serine → Acetate + L-Cysteine + H+  (cytosol)
   Genes: UMNK88_3016 or UMNK88_3023

4. D-cysteine desulfhydrase, EC 4.4.1.15
   H2O + D-Cysteine → Ammonium + Hydrogen sulfide + Pyruvate  (cytosol)
   Genes: UMNK88_2394

5. L-cysteine sulfinic acid desulfurase, EC 4.1.1.12, 4.4.1.1
   2 H+ + 3-Sulfino-L-alanine → L-Alanine + sulfur dioxide  (cytosol)
   Genes: UMNK88_3495

6. 3-mercaptopyruvate sulfurtransferase, EC 2.8.1.2
   Hydrogen cyanide + Mercaptopyruvate → H+ + Thiocyanate + Pyruvate  (cytosol)
   Genes: UMNK88_3171

7. Sulfate adenyltransferase, EC 2.7.7.4
   Sulfate + GTP + H2O + ATP → Phosphate + Adenosine 5'-phosphosulfate + GDP + Diphosphate  (cytosol)
   Genes: UMNK88_3427 and UMNK88_3428

8. Adenylyl-sulfate kinase, EC 2.7.1.25
   Adenosine 5'-phosphosulfate + ATP → ADP + 3'-Phosphoadenylyl sulfate + H+  (cytosol)
   Genes: UMNK88_3426

9. Phosphoadenylyl-sulfate reductase (thioredoxin), EC 1.8.4.8
   3'-Phosphoadenylyl sulfate + Reduced thioredoxin → Sulfite + 2 H+ + Adenosine 3',5'-bisphosphate + Oxidized thioredoxin  (cytosol)
   Genes: (UMNK88_3442 and UMNK88_3235) or (UMNK88_3442 and UMNK88_4590)

10. 3',5'-bisphosphate nucleotidase, EC 3.1.3.7, 3.1.3.97
   Adenosine 3',5'-bisphosphate + H2O → AMP + Phosphate  (cytosol)
   Genes: UMNK88_5161

11. SULRi
   Sulfite + 3 NADPH + 5 H+ → Hydrogen sulfide + 3 H2O + 3 NADP+  (cytosol)
   Genes: UMNK88_3443 and UMNK88_3444

12. Phosphoadenylyl-sulfate reductase (glutaredoxin), EC 1.8.4.8
   glutaredoxin (reduced) + 3'-Phosphoadenylyl sulfate → Sulfite + Adenosine 3',5'-bisphosphate + 2 H+ + glutaredoxin (oxidized)  (cytosol)
   Genes: (UMNK88_3442 and UMNK88_942) or (UMNK88_3442 and UMNK88_1331) or (UMNK88_3442 and UMNK88_2114) or (UMNK88_3442 and UMNK88_4397)

13. Serine O-acetyltransferase, EC 2.3.1.30
   L-Serine + Acetyl-CoA ⇌ CoA + O-Acetyl-L-serine  (cytosol)
   Genes: UMNK88_4394

14. S-sulfo-L-cysteine sulfite lyase
   2 Reduced glutathione + S-Sulfo-L-cysteine → Sulfite + H+ + L-Cysteine + Oxidized glutathione  (cytosol)

Subsystem: Cysteine Metabolism